One subsystem of GCA_006742065.1 (dienerlab/2026_strain_course), a genome-scale metabolic model of an organism or community that the file does not name: 42 reactions and 4 genes.

- H2O + NADP + 2,5-Dioxopentanoate ⇌ 2 H+ + NADPH + 2-Oxoglutarate in the cytosol. 2,5-dioxopentanoate:NADP+ 5-oxidoreductase (EC 1.2.1.3), encoded by AP019716_1_1347 or AP019716_1_2358 or AP019716_1_3417.
- H2O + NAD + Acetaldehyde → 2 H+ + NADH + Acetate in the cytosol. Acetaldehyde:NAD+ oxidoreductase (EC 1.2.1.3), encoded by AP019716_1_1347 or AP019716_1_2358 or AP019716_1_3417.
- 2 H+ + NADH + beta-Alanine ⇌ H2O + NAD + 3-Aminopropanal in the cytosol. 3-aminopropanal:NAD+ oxidoreductase (EC 1.2.1.3), encoded by AP019716_1_1347 or AP019716_1_2358 or AP019716_1_3417.
- H2O + NAD + D-Glyceraldehyde → 2 H+ + NADH + Glycerate in the cytosol. D-Glyceraldehyde:NAD+ oxidoreductase (EC 1.2.1.3), encoded by AP019716_1_1347 or AP019716_1_2358 or AP019716_1_3417.
- H2O + NADP + 4-Aminobutanal → 2 H+ + NADPH + GABA in the cytosol. 4-Aminobutyraldehyde:NAD+ oxidoreductase (EC 1.2.1.3), encoded by AP019716_1_1347 or AP019716_1_2358 or AP019716_1_3417.
- H2O + O2 + Tryptamine → H2O2 + NH3 + Indoleacetaldehyde in the cytosol. Tryptamine:oxygen oxidoreductase(deaminating)(flavin-containing) (EC 1.4.3.4), encoded by AP019716_1_1675.
- H2O + NAD + Indoleacetaldehyde ⇌ 2 H+ + NADH + Indoleacetate in the cytosol. Indole-3-acetaldehyde:NAD+ oxidoreductase (EC 1.2.1.3), encoded by AP019716_1_1347 or AP019716_1_2358 or AP019716_1_3417.
- H2O + O2 + Tyramine → H2O2 + NH3 + 4-Hydroxyphenylacetaldehyde in the cytosol. Tyramine:oxygen oxidoreductase(deaminating)(flavin-containing) (EC 1.4.3.4), encoded by AP019716_1_1675.
- H2O + NAD + 4-Hydroxyphenylacetaldehyde ⇌ 2 H+ + NADH + 4-Hydroxyphenylacetate in the cytosol. 4-Hydroxyphenylacetaldehyde:NAD+ oxidoreductase (EC 1.2.1.29), encoded by AP019716_1_2358.
- H2O + O2 + Aminoacetone → H2O2 + NH3 + 2-Oxopropanal in the cytosol. Aminoacetone:oxygen oxidoreductase(deaminating)(flavin-containing) (EC 1.4.3.4), encoded by AP019716_1_1675.
- H2O + O2 + Arterenol → H2O2 + NH3 + 3,4-Dihydroxymandelaldehyde in the cytosol. 4-[(1R)-2-Amino-1-hydroxyethyl]-1,2-benzenediol:oxygen oxidoreductase(deaminating)(flavin-containing) (EC 1.4.3.4), encoded by AP019716_1_1675.
- H2O + NAD + 3,4-Dihydroxymandelaldehyde ⇌ 2 H+ + NADH + Dihydroxymandelic acid in the cytosol. 3,4-Dihydroxymandelaldehyde:NAD+ oxidoreductase (EC 1.2.1.3), encoded by AP019716_1_1347 or AP019716_1_2358 or AP019716_1_3417.
- H2O + NAD + 4-Aminobutanal → 2 H+ + NADH + GABA in the cytosol. 4-aminobutanal:NAD+ 1-oxidoreductase (EC 1.2.1.3), encoded by AP019716_1_1347 or AP019716_1_2358 or AP019716_1_3417.
- H2O + O2 + Phenethylamine → H2O2 + NH3 + alpha-Tolualdehyde in the cytosol. Phenethylamine:oxygen oxidoreductase (deaminating) (EC 1.4.3.4), encoded by AP019716_1_1675.
- H2O + O2 + Serotonin → H2O2 + NH3 + 5-Hydroxyindoleacetaldehyde in the cytosol. 5-Hydroxytryptamine:oxygen oxidoreductase(deaminating)(flavin-containing) (EC 1.4.3.4), encoded by AP019716_1_1675.
- H2O + NAD + 5-Hydroxyindoleacetaldehyde ⇌ 2 H+ + NADH + 5-Hydroxyindoleacetate in the cytosol. 5-Hydroxyindoleacetaldehyde:NAD+ oxidoreductase (EC 1.2.1.3), encoded by AP019716_1_1347 or AP019716_1_2358 or AP019716_1_3417.
- H2O + O2 + L-Adrenaline → H2O2 + Methanamine + 3,4-Dihydroxymandelaldehyde in the cytosol. 4-[(1R)-1-Hydroxy-2-(methylamino)ethyl]-1,2-benzenediol:oxygen oxidoreductase(deaminating)(flavin-containing) (EC 1.4.3.4), encoded by AP019716_1_1675.
- H2O + NAD + 2-Propyn-1-al ⇌ 2 H+ + NADH + Propynoate in the cytosol. 2-Propyn-1-al:NAD+ oxidoreductase (EC 1.2.1.3), encoded by AP019716_1_1347 or AP019716_1_2358 or AP019716_1_3417.
- 2 H2O + NAD + Glucurone → 3 H+ + NADH + D-Glucarate in the cytosol. D-Glucuronolactone:NAD+ oxidoreductase (EC 1.2.1.3), encoded by AP019716_1_1347 or AP019716_1_2358 or AP019716_1_3417.
- H2O + NAD + 4-Trimethylammoniobutanal ⇌ 2 H+ + NADH + gamma-butyrobetaine in the cytosol. 4-Trimethylammoniobutanal:NAD+ 1-oxidoreductase (EC 1.2.1.3), encoded by AP019716_1_1347 or AP019716_1_2358 or AP019716_1_3417.
- H2O + NAD + 3-Oxo-2-methylpropanoate ⇌ 2 H+ + NADH + Methylmalonate in the cytosol. (S)-Methylmalonate semialdehyde:NAD+ oxidoreductase (EC 1.2.1.3), encoded by AP019716_1_1347 or AP019716_1_2358 or AP019716_1_3417.
- H2O + O2 + N-Acetylputrescine → H2O2 + NH3 + N4-Acetylaminobutanal in the cytosol. N-Acetylputrescine:oxygen oxidoreductase(deaminating)(flavin-containing) (EC 1.4.3.4), encoded by AP019716_1_1675.
- H2O + NAD + N4-Acetylaminobutanal ⇌ 2 H+ + NADH + 4-Acetamidobutanoate in the cytosol. N4-Acetylaminobutanal:NAD+ oxidoreductase (EC 1.2.1.3), encoded by AP019716_1_1347 or AP019716_1_2358 or AP019716_1_3417.
- H2O + NAD + Imidazole acetaldehyde ⇌ 2 H+ + NADH + 4-Imidazoleacetate in the cytosol. Imidazole acetaldehyde:NAD+ oxidoreductase (EC 1.2.1.3), encoded by AP019716_1_1347 or AP019716_1_2358 or AP019716_1_3417.
- H2O + O2 + Dopamine → H2O2 + NH3 + Protocatechuatealdehyde in the cytosol. 4-(2-Aminoethyl)-1,2-benzenediol:oxygen oxidoreductase(deaminating)(flavin-containing) (EC 1.4.3.4), encoded by AP019716_1_1675.
- H2O + NAD + Protocatechuatealdehyde ⇌ 2 H+ + NADH + Homoprotocatechuate in the cytosol. 3,4-Dihydroxyphenylacetaldehyde:NAD+ oxidoreductase (EC 1.2.1.3), encoded by AP019716_1_1347 or AP019716_1_2358 or AP019716_1_3417.
- H2O + NAD + 3alpha,7alpha-Dihydroxy-5beta-cholestan-26-al ⇌ 2 H+ + NADH + 3alpha,7alpha-Dihydroxy-5beta-cholestanate in the cytosol. 3alpha,7alpha-Dihydroxy-5beta-cholestan-26-al:NAD+ oxidoreductase (EC 1.2.1.3), encoded by AP019716_1_1347 or AP019716_1_2358 or AP019716_1_3417.
- H2O + O2 + 3-Methylhistamine → H2O2 + NH3 + Methylimidazoleacetaldehyde in the cytosol. N-Methylhistamine:oxygen oxidoreductase (deaminating) (copper-containing) (EC 1.4.3.4), encoded by AP019716_1_1675.
- H2O + O2 + 3-Methoxytyramine → H2O2 + NH3 + 3-Methoxy-4-hydroxyphenylacetaldehyde in the cytosol. 3-Methoxytyramine:oxygen oxidoreductase (deaminating) (copper-containing) (EC 1.4.3.4), encoded by AP019716_1_1675.
- H2O + O2 + L-Normetanephrine → H2O2 + NH3 + 3-Methoxy-4-hydroxyphenylglycolaldehyde in the cytosol. L-Normetanephrine:oxygen oxidoreductase (deaminating) (copper-containing) (EC 1.4.3.4), encoded by AP019716_1_1675.
- H2O + NAD + 3-Methoxy-4-hydroxyphenylglycolaldehyde ⇌ 2 H+ + NADH + Vanillylmandelic acid in the cytosol. 3-Methoxy-4-hydroxyphenylglycolaldehyde:NAD+ oxidoreductase (EC 1.2.1.3), encoded by AP019716_1_1347 or AP019716_1_2358 or AP019716_1_3417.
- H2O + O2 + L-Metanephrine → H2O2 + Methanamine + 3-Methoxy-4-hydroxyphenylglycolaldehyde in the cytosol. L-Metanephrine:oxygen oxidoreductase (deaminating) (flavin-containing) (EC 1.4.3.4), encoded by AP019716_1_1675.
- O2 + 3-Hydroxykynurenamine → H2O2 + NH3 + Quinoline-4,8-diol in the cytosol. 3-Hydroxykynurenamine:oxygen oxidoreductase(deaminating)(flavin-containing) (EC 1.4.3.4), encoded by AP019716_1_1675.
- O2 + 5-Hydroxykynurenamine → H2O2 + NH3 + Quinoline-4,6-diol in the cytosol. 5-Hydroxykynurenamine:oxygen oxidoreductase(deaminating)(flavin-containing) (EC 1.4.3.4), encoded by AP019716_1_1675.
- H2O + NAD + 2-Chloroethanal ⇌ 2 H+ + NADH + Chloroacetic acid in the cytosol. Chloroacetaldehyde:NAD+ oxidoreductase (EC 1.2.1.3), encoded by AP019716_1_1347 or AP019716_1_2358 or AP019716_1_3417.
- H2O + NAD + Perillaldehyde ⇌ 2 H+ + NADH + Perillic acid in the cytosol. Aldehyde:NAD+ oxidoreductase (EC 1.2.1.3), encoded by AP019716_1_1347 or AP019716_1_2358 or AP019716_1_3417.
- H2O + NAD + octanal ⇌ 2 H+ + NADH + octanoate in the cytosol. 1-octanal dehydrogenase (NAD+) (EC 1.2.1.3), encoded by AP019716_1_1347 or AP019716_1_2358 or AP019716_1_3417.
- H2O + NAD + 1-Octanal ⇌ 2 H+ + NADH + octanoate in the cytosol. fatty aldehyde dehydrogenase (EC 1.2.1.3), encoded by AP019716_1_1347 or AP019716_1_2358 or AP019716_1_3417.
- H2O + O2 + Didemethylcitalopram → H2O2 + NH3 + Citalopram aldehyde in the cytosol. didemethylcitalopram:oxygen oxidoreductase(deaminating)(flavin-containing) (EC 1.4.3.4), encoded by AP019716_1_1675.
- H2O + O2 + Citalopram → H2O2 + Citalopram aldehyde + (CH3)2NH in the cytosol. Citalopram:oxygen oxidoreductase(deaminating)(flavin-containing) (EC 1.4.3.4), encoded by AP019716_1_1675.
- H2O + O2 + Demethylcitalopram → H2O2 + Methanamine + Citalopram aldehyde in the cytosol. Demethylcitalopram:oxygen oxidoreductase(deaminating)(flavin-containing) (EC 1.4.3.4), encoded by AP019716_1_1675.
- H2O + NAD + 3-Butyn-1-al ⇌ 2 H+ + NADH + 3-Butynoate in the cytosol. 3-Butyn-1-al:NAD+ oxidoreductase (EC 1.2.1.3), encoded by AP019716_1_1347 or AP019716_1_2358 or AP019716_1_3417.

Subsystem: aromatic biogenic amine degradation (bacteria)